One subsystem of M_xanthus_model_V5 (BondonMickael/M_xanthus-E_coli-Predation), a genome-scale metabolic model of an organism or community that the file does not name: 10 reactions and 8 genes.
The model file names no subsystems; reactions are grouped by the subsystem or pathway that their identifiers have in BiGG, VMH, KEGG or MetaCyc, so a group may be only a fragment of its pathway.

reaction | equation | compartment | EC | gene rule | PMID
chitobiose N-acetylglucosaminohydrolase [c] | Chitobiose + H2O -> 2 N-Acetyl-D-glucosamine | cytosol | 3.2.1.52 | MXAN_4587 | -
Acetyl-CoA:D-glucosamine-1-phosphate N-acetyltransferase | Acetyl-CoA + D-Glucosamine1-phosphate -> N-Acetyl-D-glucosamine1-phosphate + CoA + H+ | cytosol | 2.3.1.157 | MXAN_1385 | -
UTP:N-acetyl-alpha-D-glucosamine-1-phosphate uridylyltransferase | N-Acetyl-D-glucosamine1-phosphate + H+ + UTP -> PPi + UDP-N-acetylglucosamine | cytosol | 2.7.7.23 | MXAN_1385 | -
UDP-N-acetyl-D-glucosamine 2-epimerase | H2O + UDP-N-acetylglucosamine -> N-Acetyl-D-mannosamine + H+ + UDP | cytosol | 5.1.3.14, 3.2.1.183 | MXAN_1101 | -
UDP-N-acetyl-D-glucosamine 2-epimerase | UDP-N-acetylglucosamine <-> UDP-N-acetyl-D-mannosamine | cytosol | 5.1.3.14 | MXAN_1101 | -
Phosphoenolpyruvate:UDP-N-acetyl-D-glucosamine 1-carboxyvinyl-transferase [c] | Phosphoenolpyruvate + UDP-N-acetylglucosamine -> Phosphate + UDP-N-acetylglucosamine enolpyruvate | cytosol | 2.5.1.7 | MXAN_4909 | -
UDP-N-acetylmuramate:NADP+ oxidoreductase | H+ + NADPH + UDP-N-acetylglucosamine enolpyruvate -> NADP + UDP-MurNAc | cytosol | 1.1.1.158, 1.3.1.98 | MXAN_5602 or MXAN_5602 | -
UDP-N-acetyl-D-glucosamine:NAD+ 6-oxidoreductase | H2O + 2 NAD + UDP-N-acetylglucosamine <-> UDP-N-acetyl-D-glucosaminouronate + 3 H+ + 2 NADH | cytosol | 1.1.1.136 | MXAN_2689 | -
D-Glucosamine 1-phosphate 1,6-phosphomutase | D-Glucosamine1-phosphate <-> D-Glucosamine phosphate | cytosol | 5.4.2.10 | MXAN_4352 | -
D-glucosamine-6-phosphate aminohydrolase (ketol isomerizing) [c] | D-Glucosamine phosphate + H2O -> D-fructose-6-phosphate + NH3 | cytosol | 3.5.99.6 | MXAN_6371 | -

Subsystem: Amino sugar and nucleotide sugar metabolism